The Consensus Genome-Scale Metabolic Model of Yeast (hongzhonglu/digital_cell_course): Transport [c, p]
Organism: Saccharomyces cerevisiae S288C
26 reactions.

1. 4-hydroxy-2-oxoglutarate transport
   4-hydroxy-2-oxoglutarate [cytoplasm] ⇌ 4-hydroxy-2-oxoglutarate [peroxisome]
   MetaNetX MNXR95001

2. acetylcarnitine transport
   O-acetylcarnitine [peroxisome] → O-acetylcarnitine [cytoplasm]
   MetaNetX MNXR95412

3. AKG transporter, peroxisome
   2-oxoglutarate [cytoplasm] ⇌ 2-oxoglutarate [peroxisome]
   MetaNetX MNXR95663

4. aspartate-glutamate transporter
   L-aspartate [cytoplasm] + L-glutamate [peroxisome] ⇌ L-aspartate [peroxisome] + L-glutamate [cytoplasm]
   MetaNetX MNXR96083

5. carnitine transport
   (R)-carnitine [cytoplasm] → (R)-carnitine [peroxisome]
   MetaNetX MNXR96906

6. carnitine-acetylcarnitine carrier
   (R)-carnitine [cytoplasm] + O-acetylcarnitine [peroxisome] → (R)-carnitine [peroxisome] + O-acetylcarnitine [cytoplasm]
   MetaNetX MNXR96898

7. CO2 transport
   CO2 [cytoplasm] ⇌ CO2 [peroxisome]
   MetaNetX MNXR96810

8. coenzyme A transport
   CoA [peroxisome] ⇌ CoA [cytoplasm]
   MetaNetX MNXR96815

9. diphosphate transport
   diphosphate [cytoplasm] ⇌ diphosphate [peroxisome]
   MetaNetX MNXR103112

10. fatty acid transport
   octanoate [cytoplasm] ⇌ octanoate [peroxisome]
   MetaNetX MNXR99126

11. glyoxylate transport
   glyoxylate [cytoplasm] ⇌ glyoxylate [peroxisome]
   MetaNetX MNXR100306

12. H+ diffusion
   H+ [cytoplasm] ⇌ H+ [peroxisome]
   MetaNetX MNXR100765

13. L-erythro-4-hydroxyglutamate transport
   erythro-4-hydroxy-L-glutamic acid [cytoplasm] ⇌ erythro-4-hydroxy-L-glutamic acid [peroxisome]
   MetaNetX MNXR97841

14. NMN transport
   NMN [cytoplasm] ⇌ NMN [peroxisome]
   MetaNetX MNXR101972

15. O2 transport
   oxygen [cytoplasm] ⇌ oxygen [peroxisome]
   MetaNetX MNXR102090

16. oxidized thioredoxin transport
   TRX1 disulphide [cytoplasm] ⇌ TRX1 disulphide [peroxisome]
   MetaNetX MNXR104921

17. reduced thioredoxin transport
   TRX1 [cytoplasm] ⇌ TRX1 [peroxisome]

18. tyrosine transport
   L-tyrosine [cytoplasm] ⇌ L-tyrosine [peroxisome]
   MetaNetX MNXR105002

19. water diffusion
   H2O [cytoplasm] ⇌ H2O [peroxisome]
   MetaNetX MNXR98641

20. butyrate (n-C4:0) transport, cytoplasm-peroxisome
   butyrate [cytoplasm] ⇌ butyrate [peroxisome]

21. hexanoate (n-C6:0) transport, cytoplasm-peroxisome
   hexanoate [cytoplasm] ⇌ hexanoate [peroxisome]
   MetaNetX MNXR100750

22. 3-(4-hydroxyphenyl)pyruvate transport
   3-(4-hydroxyphenyl)pyruvate [cytoplasm] + H+ [cytoplasm] ⇌ 3-(4-hydroxyphenyl)pyruvate [peroxisome] + H+ [peroxisome]
   MetaNetX MNXR94845
   Note: added after Gapfilling (PR #185); seed:rxn09802; unknown transporter

23. propionate transport, cytosol
   propionate [peroxisome] ⇌ propionate [cytoplasm]
   Note: added for FA ester pathways (PR #190)

24. citrate/isocitrate antiport
   citrate [cytoplasm] + isocitrate [peroxisome] ⇌ citrate [peroxisome] + isocitrate [cytoplasm]
   MetaNetX MNXR96755

25. citrate/malate antiport
   (S)-malate [cytoplasm] + citrate [peroxisome] ⇌ (S)-malate [peroxisome] + citrate [cytoplasm]
   MetaNetX MNXR96753

26. malate/oxaloacetate shuttle
   (S)-malate [peroxisome] + oxaloacetate [cytoplasm] ⇌ (S)-malate [cytoplasm] + oxaloacetate [peroxisome]
   MetaNetX MNXR101346